Microbial metabolism in diverse environments - Marinibacterium anthonyi (part 1 of 3)
KEGG pathway manh01120
Organism: Marinibacterium anthonyi (Prokaryotes > Bacteria > Alphaproteobacteria > Marinibacterium)
Genes are placed on KEGG's reference pathway by orthology. The organism may not use every step.
Class: Pathway map

Ethylmalonyl pathway (module M00373, complete in this genome)
(1) Acetyl-CoA <=> Acetoacetyl-CoA. 2 Acetyl-CoA <=> CoA + Acetoacetyl-CoA (R00238, EC 2.3.1.16, 2.3.1.9). Catalysed by acetyl-CoA C-acetyltransferase: pcaF (LA6_000158), bktB (LA6_000357), phbA (LA6_000956), fadA_1 (LA6_001250), fadA_3 (LA6_003799), fadA_4 (LA6_005413); acetyl-CoA acyltransferase: fadA_2 (LA6_002704), fadA_5 (LA6_005424).
(2) Acetoacetyl-CoA <=> (R)-3-Hydroxybutanoyl-CoA. Reaction R01977. No gene is listed for this step.
(3) (R)-3-Hydroxybutanoyl-CoA <=> Crotonoyl-CoA. (R)-3-Hydroxybutanoyl-CoA <=> Crotonoyl-CoA + H2O (R03027, EC 4.2.1.55). Catalysed by 3-hydroxybutyryl-CoA dehydratase: phaJ_1 (LA6_003912).
(4) Crotonoyl-CoA <=> (2S)-Ethylmalonyl-CoA. (2S)-Ethylmalonyl-CoA + NADP+ <=> Crotonoyl-CoA + CO2 + NADPH + H+ (R09291, EC 1.3.1.85). Catalysed by crotonyl-CoA carboxylase/reductase: ccrA2 (LA6_001003).
(5) (2S)-Ethylmalonyl-CoA <=> (2R)-Ethylmalonyl-CoA (R09979, EC 5.1.99.1). Catalysed by methylmalonyl-CoA/ethylmalonyl-CoA epimerase: LA6_003856.
(6) (2R)-Ethylmalonyl-CoA <=> (2S)-Methylsuccinyl-CoA (R09292, EC 5.4.99.63). Catalysed by ethylmalonyl-CoA mutase: scpA_1 (LA6_001002).
(7) (2S)-Methylsuccinyl-CoA <=> 2-Methylfumaryl-CoA. (2S)-Methylsuccinyl-CoA + Electron-transferring flavoprotein <=> 2-Methylfumaryl-CoA + Reduced electron-transferring flavoprotein (R09293, EC 1.3.8.12). Catalysed by (2S)-methylsuccinyl-CoA dehydrogenase: mmgC_6 (LA6_004420).
(8) 2-Methylfumaryl-CoA <=> L-erythro-3-Methylmalyl-CoA. L-erythro-3-Methylmalyl-CoA <=> 2-Methylfumaryl-CoA + H2O (R05076, EC 4.2.1.148). Catalysed by 2-methylfumaryl-CoA hydratase: LA6_000991.
(9) L-erythro-3-Methylmalyl-CoA <=> Propanoyl-CoA + Glyoxylate. Propanoyl-CoA + Glyoxylate <=> L-erythro-3-Methylmalyl-CoA (R00934, EC 4.1.3.24). Catalysed by malyl-CoA/(S)-citramalyl-CoA lyase: mcl1_1 (LA6_000568), mcl1_2 (LA6_004253).
(10) Glyoxylate <=> L-Malyl-CoA. L-Malyl-CoA <=> Acetyl-CoA + Glyoxylate (R00473, EC 4.1.3.24). Catalysed by malyl-CoA/(S)-citramalyl-CoA lyase: mcl1_1, mcl1_2.
(11) L-Malyl-CoA <=> (S)-Malate. Reaction R10612. No gene is listed for this step.
(12) From the product of step 9: Propanoyl-CoA <=> (S)-Methylmalonyl-CoA. ATP + Propanoyl-CoA + HCO3- <=> ADP + Orthophosphate + (S)-Methylmalonyl-CoA (R01859, EC 6.4.1.3). Catalysed by propionyl-CoA carboxylase alpha subunit: accA1_1 (LA6_001398); propionyl-CoA carboxylase beta subunit: accD5 (LA6_001392).
(13) (S)-Methylmalonyl-CoA <=> (R)-Methylmalonyl-CoA. (R)-Methylmalonyl-CoA <=> (S)-Methylmalonyl-CoA (R02765, EC 5.1.99.1). Catalysed by methylmalonyl-CoA/ethylmalonyl-CoA epimerase: LA6_003856.
(14) (R)-Methylmalonyl-CoA <=> Succinyl-CoA (R00833, EC 5.4.99.2). Catalysed by methylmalonyl-CoA mutase: scpA_2 (LA6_001402).

Formaldehyde assimilation, serine pathway (module M00346, complete in this genome)
(1) Glycine <=> L-Serine. 5,10-Methylenetetrahydrofolate + Glycine + H2O <=> Tetrahydrofolate + L-Serine (R00945, EC 2.1.2.1). Catalysed by glycine hydroxymethyltransferase: glyA1_2 (LA6_003818), glyA2 (LA6_005552).
(2) L-Serine <=> Hydroxypyruvate. L-Serine + Glyoxylate <=> Hydroxypyruvate + Glycine (R00588, EC 2.6.1.45). Catalysed by alanine-glyoxylate transaminase / serine-glyoxylate transaminase / serine-pyruvate transaminase: LA6_005553.
(3) Hydroxypyruvate <=> D-Glycerate. D-Glycerate + NAD+ <=> Hydroxypyruvate + NADH + H+ (R01388, EC 1.1.1.29, 1.1.1.81). Catalysed by glycerate dehydrogenase: hprA_2 (LA6_005554); glyoxylate/hydroxypyruvate reductase: ghrA_1 (LA6_000308), ghrA_2 (LA6_001038), ghrA_3 (LA6_003132), ghrA_4 (LA6_003237), ghrA_5 (LA6_004187), ghrA_6 (LA6_005591).
(4) D-Glycerate <=> 2-Phospho-D-glycerate. D-Glycerate + ATP <=> 2-Phospho-D-glycerate + ADP (R08572, EC 2.7.1.165). Catalysed by glycerate 2-kinase: ttuD (LA6_001333).
(5) 2-Phospho-D-glycerate <=> Phosphoenolpyruvate. 2-Phospho-D-glycerate <=> Phosphoenolpyruvate + H2O (R00658, EC 4.2.1.11). Catalysed by enolase 1/2/3: eno (LA6_003358).
(6) Phosphoenolpyruvate <=> Oxaloacetate. Orthophosphate + Oxaloacetate <=> H2O + Phosphoenolpyruvate + CO2 (R00345, EC 4.1.1.31). Catalysed by phosphoenolpyruvate carboxylase: ppc (LA6_005537).
(7) Oxaloacetate <=> (S)-Malate. (S)-Malate + NAD+ <=> Oxaloacetate + NADH + H+ (R00342, EC 1.1.1.37). Catalysed by malate dehydrogenase: mdh (LA6_000984).
(8) (S)-Malate <=> L-Malyl-CoA. ATP + (S)-Malate + CoA <=> ADP + Orthophosphate + L-Malyl-CoA (R01256, EC 6.2.1.9). Catalysed by malate-CoA ligase subunit alpha: sucD_2 (LA6_004249); malate-CoA ligase subunit beta: sucC_2 (LA6_004250).
(9) L-Malyl-CoA <=> Glyoxylate. Reaction R00473 (mcl1_1, mcl1_2), as in step 10 of module M00373.
(10) Glyoxylate <=> Glycine. Reaction R00588 (LA6_005553), as in step 2 of module M00346.

Benzoate degradation, benzoate => catechol / methylbenzoate => methylcatechol (module M00551, complete in this genome)
(1) Benzoate <=> (1R,6S)-1,6-Dihydroxycyclohexa-2,4-diene-1-carboxylate. Benzoate + NADH + H+ + Oxygen <=> (1R,6S)-1,6-Dihydroxycyclohexa-2,4-diene-1-carboxylate + NAD+ (R05621, EC 1.14.12.10). Catalysed by benzoate/toluate 1,2-dioxygenase subunit alpha: cbdA_2 (LA6_005894); benzoate/toluate 1,2-dioxygenase subunit beta: cbdB (LA6_005893); benzoate/toluate 1,2-dioxygenase reductase component: benC (LA6_005892).
(2) (1R,6S)-1,6-Dihydroxycyclohexa-2,4-diene-1-carboxylate <=> Catechol. (1R,6S)-1,6-Dihydroxycyclohexa-2,4-diene-1-carboxylate + NAD+ <=> Catechol + NADH + CO2 + H+ (R00813, EC 1.3.1.25). Catalysed by dihydroxycyclohexadiene carboxylate dehydrogenase: lvr_2 (LA6_005891).
(3) New starting compound: Toluate <=> cis-1,2-Dihydroxy-4-methylcyclohexa-3,5-diene-1-carboxylate. Toluate + Oxygen + NADH + H+ <=> cis-1,2-Dihydroxy-4-methylcyclohexa-3,5-diene-1-carboxylate + NAD+ (R05290, EC 1.14.12.-). Catalysed by benzoate/toluate 1,2-dioxygenase subunit alpha: cbdA_2; benzoate/toluate 1,2-dioxygenase subunit beta: cbdB; benzoate/toluate 1,2-dioxygenase reductase component: benC.
(4) cis-1,2-Dihydroxy-4-methylcyclohexa-3,5-diene-1-carboxylate <=> 4-Methylcatechol. cis-1,2-Dihydroxy-4-methylcyclohexa-3,5-diene-1-carboxylate + NAD+ <=> 4-Methylcatechol + CO2 + NADH + H+ (R05292, EC 1.3.1.67). Catalysed by dihydroxycyclohexadiene carboxylate dehydrogenase: lvr_2.
(5) New starting compound: o-Toluate <=> 1,2-Dihydroxy-6-methylcyclohexa-3,5-dienecarboxylate. o-Toluate + Oxygen + NADH + H+ <=> 1,2-Dihydroxy-6-methylcyclohexa-3,5-dienecarboxylate + NAD+ (R05428, EC 1.14.12.-). Catalysed by benzoate/toluate 1,2-dioxygenase subunit alpha: cbdA_2; benzoate/toluate 1,2-dioxygenase subunit beta: cbdB; benzoate/toluate 1,2-dioxygenase reductase component: benC.
(6) 1,2-Dihydroxy-6-methylcyclohexa-3,5-dienecarboxylate <=> 2,3-Dihydroxytoluene. 1,2-Dihydroxy-6-methylcyclohexa-3,5-dienecarboxylate + NAD+ <=> 2,3-Dihydroxytoluene + NADH + CO2 + H+ (R05314, EC 1.3.1.68). Catalysed by dihydroxycyclohexadiene carboxylate dehydrogenase: lvr_2.
(7) New starting compound: m-Methylbenzoate <=> 1,6-Dihydroxy-5-methylcyclohexa-2,4-dienecarboxylate. m-Methylbenzoate + NADH + Oxygen + H+ <=> 1,6-Dihydroxy-5-methylcyclohexa-2,4-dienecarboxylate + NAD+ (R05665, EC 1.14.12.-). Catalysed by benzoate/toluate 1,2-dioxygenase subunit alpha: cbdA_2; benzoate/toluate 1,2-dioxygenase subunit beta: cbdB; benzoate/toluate 1,2-dioxygenase reductase component: benC.
(8) 1,6-Dihydroxy-5-methylcyclohexa-2,4-dienecarboxylate <=> 2,3-Dihydroxytoluene. 1,6-Dihydroxy-5-methylcyclohexa-2,4-dienecarboxylate + NAD+ <=> 2,3-Dihydroxytoluene + CO2 + NADH + H+ (R05309, EC 1.3.1.-). Catalysed by dihydroxycyclohexadiene carboxylate dehydrogenase: lvr_2.

Pentose phosphate pathway, non-oxidative phase, fructose-6P => ribose-5P (module M00007, complete in this genome)
(1) D-Fructose 6-phosphate + D-Glyceraldehyde 3-phosphate <=> D-Erythrose 4-phosphate + D-Xylulose 5-phosphate (R01067, EC 2.2.1.1). Catalysed by transketolase: tktA (LA6_002033), tkt (LA6_005440), dxs_2 (LA6_005441).
(2) D-Erythrose 4-phosphate + D-Fructose 6-phosphate <=> Sedoheptulose 7-phosphate + D-Glyceraldehyde 3-phosphate. Sedoheptulose 7-phosphate + D-Glyceraldehyde 3-phosphate <=> D-Erythrose 4-phosphate + D-Fructose 6-phosphate (R08575, EC 2.2.1.2). Catalysed by transaldolase: tal (LA6_004049).
(3) Sedoheptulose 7-phosphate + D-Glyceraldehyde 3-phosphate <=> D-Ribose 5-phosphate + D-Xylulose 5-phosphate (R01641, EC 2.2.1.1). Catalysed by transketolase: tktA, tkt, dxs_2.
(4) D-Xylulose 5-phosphate <=> D-Ribulose 5-phosphate. D-Ribulose 5-phosphate <=> D-Xylulose 5-phosphate (R01529, EC 5.1.3.1). Catalysed by ribulose-phosphate 3-epimerase: rpe (LA6_001797).
(5) D-Ribulose 5-phosphate <=> D-Ribose 5-phosphate. D-Ribose 5-phosphate <=> D-Ribulose 5-phosphate (R01056, EC 5.3.1.6). Catalysed by ribose 5-phosphate isomerase A: rpiA (LA6_001495); ribose 5-phosphate isomerase B: rpiB (LA6_002692).

Entner-Doudoroff pathway, glucose-6P => glyceraldehyde-3P + pyruvate (module M00008, complete in this genome)
(1) beta-D-Glucose 6-phosphate <=> D-Glucono-1,5-lactone 6-phosphate. beta-D-Glucose 6-phosphate + NADP+ <=> D-Glucono-1,5-lactone 6-phosphate + NADPH + H+ (R02736, EC 1.1.1.363, 1.1.1.49). Catalysed by glucose-6-phosphate 1-dehydrogenase: zwf (LA6_002740).
(2) D-Glucono-1,5-lactone 6-phosphate <=> 6-Phospho-D-gluconate. D-Glucono-1,5-lactone 6-phosphate + H2O <=> 6-Phospho-D-gluconate (R02035, EC 3.1.1.31). Catalysed by 6-phosphogluconolactonase: pgl (LA6_002739).
(3) 6-Phospho-D-gluconate <=> 2-Dehydro-3-deoxy-6-phospho-D-gluconate. 6-Phospho-D-gluconate <=> 2-Dehydro-3-deoxy-6-phospho-D-gluconate + H2O (R02036, EC 4.2.1.12). Catalysed by phosphogluconate dehydratase: edd (LA6_002385).
(4) 2-Dehydro-3-deoxy-6-phospho-D-gluconate <=> D-Glyceraldehyde 3-phosphate + Pyruvate (R05605, EC 4.1.2.14). Catalysed by 2-dehydro-3-deoxyphosphogluconate aldolase / (4S)-4-hydroxy-2-oxoglutarate aldolase: eda (LA6_002386).

Catechol ortho-cleavage, catechol => 3-oxoadipate (module M00568, complete in this genome)
(1) Catechol <=> cis,cis-Muconate. Catechol + Oxygen <=> cis,cis-Muconate (R00817, EC 1.13.11.1). Catalysed by catechol 1,2-dioxygenase: npcC_2 (LA6_002980), npcC_3 (LA6_005884).
(2) cis,cis-Muconate <=> (S)-5-Oxo-2,5-dihydrofuran-2-acetate (R06989, EC 5.5.1.1). Catalysed by muconate cycloisomerase: catB_1 (LA6_002978), catB_2 (LA6_005895).
(3) (S)-5-Oxo-2,5-dihydrofuran-2-acetate <=> 2-Oxo-2,3-dihydrofuran-5-acetate (R06990, EC 5.3.3.4). Catalysed by muconolactone D-isomerase: catC (LA6_001136).
(4) 2-Oxo-2,3-dihydrofuran-5-acetate <=> 3-Oxoadipate. 2-Oxo-2,3-dihydrofuran-5-acetate + H2O <=> 3-Oxoadipate (R02991, EC 3.1.1.24). Catalysed by 3-oxoadipate enol-lactonase: catD_1 (LA6_000794), catD_2 (LA6_001134).

Phthalate degradation, phthalate => protocatechuate (module M00623, complete in this genome)
(1) Phthalate <=> cis-4,5-Dihydroxycyclohexa-1(6),2-diene-1,2-dicarboxylate. Phthalate + Oxygen + NADH + H+ <=> cis-4,5-Dihydroxycyclohexa-1(6),2-diene-1,2-dicarboxylate + NAD+ (R03630, EC 1.14.12.7). Catalysed by phthalate 4,5-dioxygenase: pht3_2 (LA6_006111); phthalate 4,5-dioxygenase reductase component: ophA1 (LA6_006112).
(2) cis-4,5-Dihydroxycyclohexa-1(6),2-diene-1,2-dicarboxylate <=> 4,5-Dihydroxyphthalate. cis-4,5-Dihydroxycyclohexa-1(6),2-diene-1,2-dicarboxylate + NAD+ <=> 4,5-Dihydroxyphthalate + NADH + H+ (R05275, EC 1.3.1.64). Catalysed by phthalate 4,5-cis-dihydrodiol dehydrogenase: pht4 (LA6_006113).
(3) 4,5-Dihydroxyphthalate <=> 3,4-Dihydroxybenzoate. 4,5-Dihydroxyphthalate <=> 3,4-Dihydroxybenzoate + CO2 (R01635, EC 4.1.1.55). Catalysed by 4,5-dihydroxyphthalate decarboxylase: pht5 (LA6_006114).

Assimilatory nitrate reduction, nitrate => ammonia (module M00531, complete in this genome)
(1) Nitrate <=> Nitrite. Reaction R00791 or R00794 or R00796 or R00798. No gene is listed for this step.
(2) Nitrite <=> Ammonia. Ammonia + 3 NAD+ + 2 H2O <=> Nitrite + 3 NADH + 3 H+ (R00787, EC 1.7.1.4). Catalysed by nitrite reductase [NAD(P)H] small subunit: nasE (LA6_000339); nitrite reductase [NAD(P)H] large subunit: nasD (LA6_000340). Alternatively: Ammonia + 3 NADP+ + 2 H2O <=> Nitrite + 3 NADPH + 3 H+ (R00789, EC 1.7.1.4). Catalysed by nitrite reductase [NAD(P)H] small subunit: nasE; nitrite reductase [NAD(P)H] large subunit: nasD.

Phosphate acetyltransferase-acetate kinase pathway, acetyl-CoA => acetate (module M00579, complete in this genome)
(1) Acetyl-CoA <=> Acetyl phosphate. Acetyl-CoA + Orthophosphate <=> CoA + Acetyl phosphate (R00230, EC 2.3.1.8). Catalysed by phosphate acetyltransferase: eutD (LA6_000321).
(2) Acetyl phosphate <=> Acetate. ATP + Acetate <=> ADP + Acetyl phosphate (R00315, EC 2.7.2.1). Catalysed by acetate kinase: ackA (LA6_004279).

CAM (Crassulacean acid metabolism), light (module M00169, complete in this genome)
(1) (S)-Malate <=> Pyruvate + CO2. (S)-Malate + NADP+ <=> Pyruvate + CO2 + NADPH + H+ (R00216, EC 1.1.1.40). Catalysed by malate dehydrogenase (oxaloacetate-decarboxylating)(NADP+): maeB (LA6_003814), tme (LA6_005093).
(2) Pyruvate <=> Phosphoenolpyruvate. ATP + Pyruvate + Orthophosphate <=> AMP + Phosphoenolpyruvate + Diphosphate (R00206, EC 2.7.9.1). Catalysed by pyruvate, orthophosphate dikinase: ppdK_1 (LA6_001530), ppdK_2 (LA6_005527).

3-Hydroxypropionate bi-cycle (module M00376, partly present)
(1) Acetyl-CoA <=> Malonyl-CoA. ATP + Acetyl-CoA + HCO3- <=> ADP + Orthophosphate + Malonyl-CoA (R00742, EC 6.4.1.2). Catalysed by acetyl-CoA carboxylase, biotin carboxylase subunit: accC (LA6_002168); acetyl-CoA carboxylase carboxyl transferase subunit beta: accD (LA6_005276); acetyl-CoA carboxylase biotin carboxyl carrier protein: accB (LA6_002169).
(2) Malonyl-CoA <=> 3-Oxopropanoate. Reaction R00740. No gene is listed for this step.
(3) 3-Oxopropanoate <=> 3-Hydroxypropanoate. Reaction R09289. No gene is listed for this step.
(4) 3-Hydroxypropanoate <=> 3-Hydroxypropionyl-CoA. Reaction R09286. No gene is listed for this step.
(5) 3-Hydroxypropionyl-CoA <=> Propenoyl-CoA. 3-Hydroxypropionyl-CoA <=> Propenoyl-CoA + H2O (R03045, EC 4.2.1.17). Catalysed by 3-hydroxyacyl-CoA dehydrogenase / enoyl-CoA hydratase / 3-hydroxybutyryl-CoA epimerase: fadJ (LA6_003803), fadB_2 (LA6_005412); 3-hydroxyacyl-CoA dehydrogenase / enoyl-CoA hydratase / 3-hydroxybutyryl-CoA epimerase / enoyl-CoA isomerase: fadB_3 (LA6_005415).
(6) Propenoyl-CoA <=> Propanoyl-CoA. Propanoyl-CoA + NADP+ <=> Propenoyl-CoA + NADPH + H+ (R00919, EC 1.3.1.-). Catalysed by acrylyl-CoA reductase (NADPH): acuI_2 (LA6_003267).
(7) Propanoyl-CoA <=> (S)-Methylmalonyl-CoA. Reaction R01859 (accA1_1, accD5), as in step 12 of module M00373.
(8) (S)-Methylmalonyl-CoA <=> (R)-Methylmalonyl-CoA. Reaction R02765 (LA6_003856), as in step 13 of module M00373.
(9) (R)-Methylmalonyl-CoA <=> Succinyl-CoA. Reaction R00833 (scpA_2), as in step 14 of module M00373.
(10) Succinyl-CoA <=> Succinate. Reaction R00406. No gene is listed for this step.
(11) Succinate <=> Fumarate. Quinone + Succinate <=> Hydroquinone + Fumarate (R02164, EC 1.3.5.1). Catalysed by succinate dehydrogenase flavoprotein subunit: sdhA (LA6_000995); succinate dehydrogenase iron-sulfur subunit: sdhB (LA6_000997); succinate dehydrogenase cytochrome b subunit: sdhC (LA6_000993); succinate dehydrogenase membrane anchor subunit: LA6_000994.
(12) Fumarate <=> (S)-Malate. (S)-Malate <=> Fumarate + H2O (R01082, EC 4.2.1.2). Catalysed by fumarate hydratase, class II: fumC_1 (LA6_003275), fumC_2 (LA6_005721).
(13) (S)-Malate <=> L-Malyl-CoA. Reaction R00406. No gene is listed for this step.
(14) L-Malyl-CoA <=> Acetyl-CoA + Glyoxylate. Reaction R00473 (mcl1_1, mcl1_2), as in step 10 of module M00373.
(15) From the product of step 6: Propanoyl-CoA <=> L-erythro-3-Methylmalyl-CoA. Reaction R00934 (mcl1_1, mcl1_2), as in step 9 of module M00373.
(16) L-erythro-3-Methylmalyl-CoA <=> 2-Methylfumaryl-CoA. Reaction R05076 (LA6_000991), as in step 8 of module M00373.
(17) 2-Methylfumaryl-CoA <=> 3-Methylfumaryl-CoA. Reaction R09283. No gene is listed for this step.
(18) 3-Methylfumaryl-CoA <=> (3S)-Citramalyl-CoA. 3-Methylfumaryl-CoA + H2O <=> (3S)-Citramalyl-CoA (R09282, EC 4.2.1.153). Catalysed by 3-methylfumaryl-CoA hydratase: LA6_005403.
(19) (3S)-Citramalyl-CoA <=> Acetyl-CoA + Pyruvate (R00237, EC 4.1.3.25). Catalysed by malyl-CoA/(S)-citramalyl-CoA lyase: mcl1_1, mcl1_2.

Reductive pentose phosphate cycle (Calvin cycle) (module M00165, partly present)
(1) CO2 + D-Ribulose 1,5-bisphosphate <=> 3-Phospho-D-glycerate. Reaction R00024. No gene is listed for this step.
(2) 3-Phospho-D-glycerate <=> 3-Phospho-D-glyceroyl phosphate. ATP + 3-Phospho-D-glycerate <=> ADP + 3-Phospho-D-glyceroyl phosphate (R01512, EC 2.7.2.3). Catalysed by phosphoglycerate kinase: pgk (LA6_001999).
(3) 3-Phospho-D-glyceroyl phosphate <=> D-Glyceraldehyde 3-phosphate. D-Glyceraldehyde 3-phosphate + Orthophosphate + NAD+ <=> 3-Phospho-D-glyceroyl phosphate + NADH + H+ (R01061, EC 1.2.1.12). Catalysed by glyceraldehyde 3-phosphate dehydrogenase (phosphorylating): gapA (LA6_002029), gap (LA6_002031).
(4) D-Glyceraldehyde 3-phosphate <=> Glycerone phosphate (R01015, EC 5.3.1.1). Catalysed by triosephosphate isomerase (TIM): tpiA (LA6_003468).
(5) D-Glyceraldehyde 3-phosphate + Glycerone phosphate <=> D-Fructose 1,6-bisphosphate. D-Fructose 1,6-bisphosphate <=> Glycerone phosphate + D-Glyceraldehyde 3-phosphate (R01068, EC 4.1.2.13). Catalysed by fructose-bisphosphate aldolase, class I: fda (LA6_001998).
(6) D-Fructose 1,6-bisphosphate <=> D-Fructose 6-phosphate. D-Fructose 1,6-bisphosphate + H2O <=> D-Fructose 6-phosphate + Orthophosphate (R00762, EC 3.1.3.11). Catalysed by fructose-1,6-bisphosphatase II / sedoheptulose-1,7-bisphosphatase: glpX (LA6_001306).
(7) D-Fructose 6-phosphate + D-Glyceraldehyde 3-phosphate <=> D-Erythrose 4-phosphate + D-Xylulose 5-phosphate. Reaction R01067 (tktA, tkt, dxs_2), as in step 1 of module M00007.
(8) D-Erythrose 4-phosphate + Glycerone phosphate <=> Sedoheptulose 1,7-bisphosphate. Sedoheptulose 1,7-bisphosphate <=> Glycerone phosphate + D-Erythrose 4-phosphate (R01829, EC 4.1.2.13). Catalysed by fructose-bisphosphate aldolase, class I: fda.
(9) From the product of step 7: D-Erythrose 4-phosphate + D-Fructose 6-phosphate <=> Sedoheptulose 7-phosphate + D-Glyceraldehyde 3-phosphate. Reaction R08575 (tal), as in step 2 of module M00007.
(10) From the product of step 8: Sedoheptulose 1,7-bisphosphate <=> Sedoheptulose 7-phosphate. Sedoheptulose 1,7-bisphosphate + H2O <=> Sedoheptulose 7-phosphate + Orthophosphate (R01845, EC 3.1.3.11, 3.1.3.37). Catalysed by fructose-1,6-bisphosphatase II / sedoheptulose-1,7-bisphosphatase: glpX.
(11) Sedoheptulose 7-phosphate + D-Glyceraldehyde 3-phosphate <=> D-Ribose 5-phosphate + D-Xylulose 5-phosphate. Reaction R01641 (tktA, tkt, dxs_2), as in step 3 of module M00007.
(12) D-Ribose 5-phosphate <=> D-Ribulose 5-phosphate. Reaction R01056 (rpiA, rpiB), as in step 5 of module M00007.
(13) From the product of step 11: D-Xylulose 5-phosphate <=> D-Ribulose 5-phosphate. Reaction R01529 (rpe), as in step 4 of module M00007.
(14) D-Ribulose 5-phosphate <=> D-Ribulose 1,5-bisphosphate. Reaction R01523. No gene is listed for this step.

Pentose phosphate pathway (Pentose phosphate cycle) (module M00004, partly present)
(1) beta-D-Glucose 6-phosphate <=> D-Glucono-1,5-lactone 6-phosphate. Reaction R02736 (zwf), as in step 1 of module M00008. Alternatively: beta-D-Glucose 6-phosphate + NAD+ <=> D-Glucono-1,5-lactone 6-phosphate + NADH + H+ (R10907, EC 1.1.1.363). Catalysed by glucose-6-phosphate 1-dehydrogenase: zwf.
(2) D-Glucono-1,5-lactone 6-phosphate <=> 6-Phospho-D-gluconate. Reaction R02035 (pgl), as in step 2 of module M00008.
(3) 6-Phospho-D-gluconate <=> D-Ribulose 5-phosphate. Reaction R01528 or R10221. No gene is listed for this step.
(4) D-Ribulose 5-phosphate <=> D-Xylulose 5-phosphate. Reaction R01529 (rpe), as in step 4 of module M00007.
(5) From the product of step 3: D-Ribulose 5-phosphate <=> D-Ribose 5-phosphate. Reaction R01056 (rpiA, rpiB), as in step 5 of module M00007.
(6) D-Ribose 5-phosphate + D-Xylulose 5-phosphate <=> Sedoheptulose 7-phosphate + D-Glyceraldehyde 3-phosphate. Reaction R01641 (tktA, tkt, dxs_2), as in step 3 of module M00007.
(7) Sedoheptulose 7-phosphate + D-Glyceraldehyde 3-phosphate <=> D-Erythrose 4-phosphate + D-Fructose 6-phosphate. Reaction R08575 (tal), as in step 2 of module M00007.
(8) D-Erythrose 4-phosphate + D-Xylulose 5-phosphate <=> D-Fructose 6-phosphate + D-Glyceraldehyde 3-phosphate. Reaction R01067 (tktA, tkt, dxs_2), as in step 1 of module M00007.
(9) D-Fructose 6-phosphate <=> alpha-D-Glucose 6-phosphate. alpha-D-Glucose 6-phosphate <=> D-Fructose 6-phosphate (R13199, EC 5.3.1.9). Catalysed by glucose-6-phosphate isomerase: pgi (LA6_002738).
(10) alpha-D-Glucose 6-phosphate <=> beta-D-Glucose 6-phosphate (R02739, EC 5.3.1.9). Catalysed by glucose-6-phosphate isomerase: pgi.

Methylaspartate cycle (module M00740, partly present)
(1) Oxaloacetate + Acetyl-CoA <=> Citrate. Citrate + CoA <=> Acetyl-CoA + H2O + Oxaloacetate (R00351, EC 2.3.3.1). Catalysed by citrate synthase: gltA_2 (LA6_002053).
(2) Citrate <=> cis-Aconitate. Citrate <=> cis-Aconitate + H2O (R01325, EC 4.2.1.3). Catalysed by aconitate hydratase 2 / 2-methylisocitrate dehydratase: acnB (LA6_006379); aconitate hydratase A / 2-methylisocitrate dehydratase: acnA (LA6_002345).
(3) cis-Aconitate <=> Isocitrate. Isocitrate <=> cis-Aconitate + H2O (R01900, EC 4.2.1.3). Catalysed by aconitate hydratase 2 / 2-methylisocitrate dehydratase: acnB; aconitate hydratase A / 2-methylisocitrate dehydratase: acnA.
(4) Isocitrate <=> Oxalosuccinate. Isocitrate + NADP+ <=> Oxalosuccinate + NADPH + H+ (R01899, EC 1.1.1.42). Catalysed by isocitrate dehydrogenase: icd_1 (LA6_002434), icd_2 (LA6_002934).
(5) Oxalosuccinate <=> 2-Oxoglutarate. Oxalosuccinate <=> 2-Oxoglutarate + CO2 (R00268, EC 1.1.1.42). Catalysed by isocitrate dehydrogenase: icd_1, icd_2.
(6) 2-Oxoglutarate <=> L-Glutamate. L-Glutamate + NADP+ + H2O <=> 2-Oxoglutarate + Ammonia + NADPH + H+ (R00248, EC 1.4.1.13, 1.4.1.3). Catalysed by glutamate dehydrogenase (NAD(P)+): gdhA (LA6_003763); glutamate synthase (NADPH) large chain: gltB (LA6_005201); glutamate synthase (NADPH) small chain: gltD (LA6_005197).
(7) L-Glutamate <=> L-threo-3-Methylaspartate. Reaction R00262. No gene is listed for this step.
(8) L-threo-3-Methylaspartate <=> Mesaconate. Reaction R03696. No gene is listed for this step.
(9) Mesaconate <=> 2-Methylfumaryl-CoA. Reaction R10904. No gene is listed for this step.
(10) 2-Methylfumaryl-CoA <=> L-erythro-3-Methylmalyl-CoA. Reaction R05076 (LA6_000991), as in step 8 of module M00373.
(11) L-erythro-3-Methylmalyl-CoA <=> Glyoxylate. Reaction R00934 (mcl1_1, mcl1_2), as in step 9 of module M00373.
(12) Glyoxylate + Acetyl-CoA <=> L-Malyl-CoA. Reaction R00473 (mcl1_1, mcl1_2), as in step 10 of module M00373.
(13) L-Malyl-CoA <=> (S)-Malate. Reaction R10612. No gene is listed for this step.
(14) (S)-Malate <=> Oxaloacetate. Reaction R00342 (mdh), as in step 7 of module M00346.

Reductive citrate cycle (Arnon-Buchanan cycle) (module M00173, partly present)
(1) Acetyl-CoA <=> Pyruvate. Reaction R01196 or R10866. No gene is listed for this step.
(2) Pyruvate <=> Phosphoenolpyruvate. Reaction R00206 (ppdK_1, ppdK_2), as in step 2 of module M00169.
(3) Phosphoenolpyruvate <=> Oxaloacetate. Reaction R00345 (ppc), as in step 6 of module M00346.
Alternative to steps 2-3: Pyruvate <=> Oxaloacetate. ATP + Pyruvate + HCO3- <=> ADP + Orthophosphate + Oxaloacetate (R00344, EC 6.4.1.1). Catalysed by pyruvate carboxylase: cfiB (LA6_003654).
(4) Oxaloacetate <=> (S)-Malate. Reaction R00342 (mdh), as in step 7 of module M00346.
(5) (S)-Malate <=> Fumarate. Reaction R01082 (fumC_1, fumC_2), as in step 12 of module M00376.
(6) Fumarate <=> Succinate. Reaction R02164 (sdhA, sdhB, sdhC, LA6_000994), as in step 11 of module M00376.
(7) Succinate <=> Succinyl-CoA. ATP + Succinate + CoA <=> ADP + Orthophosphate + Succinyl-CoA (R00405, EC 6.2.1.5). Catalysed by succinyl-CoA synthetase alpha subunit: sucD_1 (LA6_000978), sucD_3 (LA6_005532), sucD_4 (LA6_005538); succinyl-CoA synthetase beta subunit: sucC_1 (LA6_000980), sucC_3 (LA6_005533), sucC_4 (LA6_005539).
(8) Succinyl-CoA <=> 2-Oxoglutarate. Reaction R01197. No gene is listed for this step.
(9) 2-Oxoglutarate <=> Isocitrate. Isocitrate + NADP+ <=> 2-Oxoglutarate + CO2 + NADPH + H+ (R00267, EC 1.1.1.42). Catalysed by isocitrate dehydrogenase: icd_1, icd_2.
(10) Isocitrate <=> cis-Aconitate. Reaction R01900 (acnB, acnA), as in step 3 of module M00740.
(11) cis-Aconitate <=> Citrate. Reaction R01325 (acnB, acnA), as in step 2 of module M00740.
(12) Citrate <=> (3S)-Citryl-CoA. Reaction R01322. No gene is listed for this step.
(13) (3S)-Citryl-CoA <=> Oxaloacetate + Acetyl-CoA. Reaction R00354. No gene is listed for this step.

Phenylacetate degradation, phenylaxetate => acetyl-CoA/succinyl-CoA (module M00878, partly present)
(1) Phenylacetic acid <=> Phenylacetyl-CoA. ATP + Phenylacetic acid + CoA <=> AMP + Diphosphate + Phenylacetyl-CoA (R02539, EC 6.2.1.30). Catalysed by phenylacetate-CoA ligase: paaK (LA6_005867).
(2) Phenylacetyl-CoA <=> 2-(1,2-Epoxy-1,2-dihydrophenyl)acetyl-CoA. Phenylacetyl-CoA + Oxygen + NADPH + H+ <=> 2-(1,2-Epoxy-1,2-dihydrophenyl)acetyl-CoA + H2O + NADP+ (R09838, EC 1.14.13.149). Catalysed by ring-1,2-phenylacetyl-CoA epoxidase subunit PaaA: paaA_1 (LA6_005858); ring-1,2-phenylacetyl-CoA epoxidase subunit PaaB: paaB (LA6_005859); ring-1,2-phenylacetyl-CoA epoxidase subunit PaaC: paaC (LA6_005860); ring-1,2-phenylacetyl-CoA epoxidase subunit PaaD: paaD (LA6_005861); ring-1,2-phenylacetyl-CoA epoxidase subunit PaaE: paaE (LA6_005862).
(3) 2-(1,2-Epoxy-1,2-dihydrophenyl)acetyl-CoA <=> 2-Oxepin-2(3H)-ylideneacetyl-CoA (R09837, EC 5.3.3.18). Catalysed by 2-(1,2-epoxy-1,2-dihydrophenyl)acetyl-CoA isomerase: paaG_1 (LA6_002052), paaG_2 (LA6_005423), paaG_3 (LA6_005869).
(4) 2-Oxepin-2(3H)-ylideneacetyl-CoA <=> 3-Oxo-5,6-dehydrosuberyl-CoA semialdehyde. 2-Oxepin-2(3H)-ylideneacetyl-CoA + H2O <=> 3-Oxo-5,6-dehydrosuberyl-CoA semialdehyde (R09836, EC 3.3.2.12). Catalysed by oxepin-CoA hydrolase / 3-oxo-5,6-dehydrosuberyl-CoA semialdehyde dehydrogenase: paaZ_2 (LA6_005864).
(5) 3-Oxo-5,6-dehydrosuberyl-CoA semialdehyde <=> 3-Oxo-5,6-dehydrosuberyl-CoA. 3-Oxo-5,6-dehydrosuberyl-CoA semialdehyde + NADP+ + H2O <=> 3-Oxo-5,6-dehydrosuberyl-CoA + NADPH + H+ (R09820, EC 1.2.1.91). Catalysed by oxepin-CoA hydrolase / 3-oxo-5,6-dehydrosuberyl-CoA semialdehyde dehydrogenase: paaZ_2.
(6) 3-Oxo-5,6-dehydrosuberyl-CoA <=> 5-Carboxy-2-pentenoyl-CoA. 3-Oxo-5,6-dehydrosuberyl-CoA + CoA <=> 5-Carboxy-2-pentenoyl-CoA + Acetyl-CoA (R09839, EC 2.3.1.223). Catalysed by 2-(1,2-epoxy-1,2-dihydrophenyl)acetyl-CoA isomerase: paaG_1, paaG_2, paaG_3.
(7) 5-Carboxy-2-pentenoyl-CoA <=> (3S)-3-Hydroxyadipyl-CoA. 5-Carboxy-2-pentenoyl-CoA + H2O <=> (3S)-3-Hydroxyadipyl-CoA (R06942, EC 4.2.1.17). Catalysed by 3-hydroxyacyl-CoA dehydrogenase / enoyl-CoA hydratase / 3-hydroxybutyryl-CoA epimerase: fadJ, fadB_2; 3-hydroxyacyl-CoA dehydrogenase / enoyl-CoA hydratase / 3-hydroxybutyryl-CoA epimerase / enoyl-CoA isomerase: fadB_3.
(8) (3S)-3-Hydroxyadipyl-CoA <=> 3-Oxoadipyl-CoA. (3S)-3-Hydroxyadipyl-CoA + NAD+ <=> 3-Oxoadipyl-CoA + NADH + H+ (R06941, EC 1.1.1.157, 1.1.1.35). Catalysed by 3-hydroxybutyryl-CoA dehydrogenase: mmgB_1 (LA6_001139), mmgB_2 (LA6_004410), mmgB_3 (LA6_006109); 3-hydroxyacyl-CoA dehydrogenase / enoyl-CoA hydratase / 3-hydroxybutyryl-CoA epimerase: fadJ, fadB_2; 3-hydroxyacyl-CoA dehydrogenase / enoyl-CoA hydratase / 3-hydroxybutyryl-CoA epimerase / enoyl-CoA isomerase: fadB_3.
(9) 3-Oxoadipyl-CoA <=> Succinyl-CoA. Succinyl-CoA + Acetyl-CoA <=> CoA + 3-Oxoadipyl-CoA (R00829, EC 2.3.1.16, 2.3.1.174). Catalysed by acetyl-CoA acyltransferase: fadA_2, fadA_5; 3-oxoadipyl-CoA thiolase: paaJ_1 (LA6_002976), paaJ_2 (LA6_005857).

Nicotinate degradation, nicotinate => fumarate (module M00622, partly present)
(1) Nicotinate <=> 6-Hydroxynicotinate. Nicotinate + H2O + 2 Ferricytochrome <=> 6-Hydroxynicotinate + 2 Ferrocytochrome + 2 H+ (R09473, EC 1.17.2.1). Catalysed by nicotinate dehydrogenase subunit A: nicA (LA6_006293); nicotinate dehydrogenase subunit B: nicB_2 (LA6_006294).
(2) 6-Hydroxynicotinate <=> 2,5-Dihydroxypyridine. Reaction R08764. No gene is listed for this step.
(3) 2,5-Dihydroxypyridine <=> N-Formylmaleamic acid. Reaction R09125. No gene is listed for this step.
(4) N-Formylmaleamic acid <=> Maleamate. Reaction R09126. No gene is listed for this step.
